Cardiolipin Biosynthesis CL(8:0/8:0/18:2(9Z,11Z)/a-25:0) (PW290413)

Organism: Homo sapiens
Category: Metabolic

Description:
Cardiolipin (CL) is an important component of the inner mitochondrial membrane where it constitutes about 20% of the total lipid composition. It is essential for the optimal function of numerous enzymes that are involved in mitochondrial energy metabolism (Wikipedia). Cardiolipin biosynthesis occurs mainly in the mitochondria, but there also exists an alternative synthesis route for CDP-diacylglycerol that takes place in the endoplasmic reticulum. This second route may supplement this pathway. All membrane-localized enzymes are coloured dark green in the image. First, dihydroxyacetone phosphate (or glycerone phosphate) from glycolysis is used by the cytosolic enzyme glycerol-3-phosphate dehydrogenase [NAD(+)] to synthesize sn-glycerol 3-phosphate. Second, the mitochondrial outer membrane enzyme glycerol-3-phosphate acyltransferase esterifies an acyl-group to the sn-1 position of sn-glycerol 3-phosphate to form 1-acyl-sn-glycerol 3-phosphate (lysophosphatidic acid or LPA). Third, the enzyme 1-acyl-sn-glycerol-3-phosphate acyltransferase converts LPA into phosphatidic acid (PA or 1,2-diacyl-sn-glycerol 3-phosphate) by esterifying an acyl-group to the sn-2 position of the glycerol backbone. PA is then transferred to the inner mitochondrial membrane to continue cardiolipin synthesis. Fourth, magnesium-dependent phosphatidate cytidylyltransferase catalyzes the conversion of PA into CDP-diacylglycerol. Fifth, CDP-diacylglycerol--glycerol-3-phosphate 3-phosphatidyltransferase synthesizes phosphatidylglycerophosphate (PGP). Sixth, phosphatidylglycerophosphatase and protein-tyrosine phosphatase dephosphorylates PGP to form phosphatidylglycerol (PG). Last, cardiolipin synthase catalyzes the synthesis of cardiolipin by transferring a phosphatidyl group from a second CDP-diacylglycerol to PG. It requires a divalent metal cation cofactor.

Reactions among these elements:
1. Dihydroxyacetone phosphate + NADH => Glycerol 3-phosphate + NAD; catalysed by Glycerol-3-phosphate dehydrogenase [NAD(+)], cytoplasmic (GPD1)
2. Octanoyl-CoA + Glycerol 3-phosphate => Coenzyme A + LysoPA(8:0/0:0); catalysed by Glycerol-3-phosphate acyltransferase (GPAM)
3. LysoPA(8:0/0:0) + Octanoyl-CoA => Coenzyme A + PA(8:0/8:0); catalysed by 1-Acyl-sn-glycerol-3-phosphate acyltransferase epsilon

Proteins:
Glycerol-3-phosphate dehydrogenase [NAD(+)], cytoplasmic (GPD1, P21695); 1-Acyl-sn-glycerol-3-phosphate acyltransferase epsilon (AGPAT5, Q9NUQ2); Phosphatidate cytidylyltransferase 2 (CDS2, O95674); CDP-diacylglycerol--glycerol-3-phosphate 3-phosphatidyltransferase, mitochondrial (PGS1, Q32NB8); Phosphatidylglycerophosphatase and protein-tyrosine phosphatase 1 (PTPMT1, Q8WUK0); Cardiolipin synthase (CRLS1, Q9UJA2); Glycerol-3-phosphate acyltransferase

Genes in the diagram:
GPAM

Metabolites:
CDP-DG(18:2(9Z,11Z)/a-25:0); Coenzyme A; Cytidine monophosphate; Cytidine triphosphate; Dihydroxyacetone phosphate; Glycerol 3-phosphate; Hydrogen Ion; LysoPA(8:0/0:0); NAD; NADH; Octanoyl-CoA; PA(8:0/8:0); PG(16:0/16:0); Phosphate; Pyrophosphate; Water

References:
PMID 16678169, PMID 21173190, PMID 22409430, PMID 18238778, PMID 16460752